One subsystem of AGORA2 Escherichia coli KTE44, a genome-scale metabolic model of Escherichia coli KTE44, version 2.01: 28 reactions and 39 genes.

- 5-Dehydro-D-gluconate + H+ + NADPH ⇌ D-gluconate + NADP+ in the cytosol. 5-dehydro-D-gluconate reductase (EC 1.1.1.69), no gene assigned. MetaNetX MNXR7181.
- ATP + D-gluconate → 6-Phospho-D-gluconate + ADP + H+ in the cytosol. gluconokinase (EC 2.7.1.12), encoded by (WP_000108330.1 or WGI_RS02610) or (WP_000108330.1 or WGI_RS02610). Rhea 19436; KEGG R01737; MetaNetX MNXR100390.
- 6-Phospho-D-gluconate → 2-Dehydro-3-deoxy-D-gluconate 6-phosphate + H2O in the cytosol. 6-phosphogluconate dehydratase (EC 4.2.1.12), encoded by 1169361.3.2655_2.peg. MetaNetX MNXR1874.
- 2-Dehydro-3-deoxy-D-gluconate 6-phosphate → Glyceraldehyde 3-phosphate + Pyruvate in the cytosol. 2-dehydro-3-deoxy-phosphogluconate aldolase (EC 4.1.2.14), no gene assigned.
- 2-deoxy-D-ribose 5-phosphate(2-) ⇌ Acetaldehyde + Glyceraldehyde 3-phosphate in the cytosol. 2-Deoxy-D-ribose-5-phosphate acetaldehyde-lyase (EC 4.1.2.4), encoded by WGI_RS22090. MetaNetX MNXR50871.
- Glyceraldehyde 3-phosphate + Sedoheptulose 7-phosphate ⇌ D-Erythrose 4-phosphate + D-Fructose 6-phosphate in the cytosol. Transaldolase (EC 2.2.1.2), encoded by 1169361.3.3561_41.peg or 1169361.3.490_41.peg. KEGG R01827; MetaNetX MNXR104715.
- Sedoheptulose 1,7-bisphosphate ⇌ Dihydroxyacetone phosphate + D-Erythrose 4-phosphate in the cytosol. Sedoheptulose 1,7-bisphosphate D-glyceraldehyde-3-phosphate-lyase (EC 4.1.2.13), encoded by WGI_RS05400 or WGI_RS09705 or WP_000440781.1. MetaNetX MNXR2186.
- D-Erythrose 4-phosphate + D-xylulose 5-phosphate(2-) ⇌ D-Fructose 6-phosphate + Glyceraldehyde 3-phosphate in the cytosol. Transketolase (EC 2.2.1.1), encoded by 1169361.3.3562_42.peg or 1169361.3.4024_42.peg. KEGG R01830; MetaNetX MNXR104869.
- H+ + Thiamine diphosphate + D-xylulose 5-phosphate(2-) ⇌ alpha,beta-Dihydroxyethyl-ThDP + Glyceraldehyde 3-phosphate in the cytosol. D-xylulose-5-phosphate:thiamin diphosphate glycolaldehydetransferase, encoded by WP_000006797.1.
- alpha-D-Ribose 5-phosphate + D-xylulose 5-phosphate(2-) ⇌ Glyceraldehyde 3-phosphate + Sedoheptulose 7-phosphate in the cytosol. Transketolase (EC 2.2.1.1), encoded by 1169361.3.3562_42.peg or 1169361.3.4024_42.peg. MetaNetX MNXR104868.
- ATP + Sedoheptulose 7-phosphate → ADP + H+ + Sedoheptulose 1,7-bisphosphate in the cytosol. ATPSedoheptulose 7-phosphate 1-phosphotransferase (EC 2.7.1.11), encoded by WGI_RS00270. MetaNetX MNXR4174.
- 6-Phospho-D-gluconate + NADP+ → CO2 + NADPH + D-ribulose 5-phosphate(2-) in the cytosol. Phosphogluconate Dehydrogenase (EC 1.1.1.351, 1.1.1.44), encoded by 1169361.3.2976_18.peg. Rhea 10119; KEGG R01528; MetaNetX MNXR100389.
- D-ribulose 5-phosphate(2-) ⇌ D-xylulose 5-phosphate(2-) in the cytosol. Ribulose 5-Phosphate 3-Epimerase (EC 5.1.3.1), encoded by (WP_000816280.1 or WGI_RS02850) or (WGI_RS10185 or WP_001028393.1). KEGG R01529; MetaNetX MNXR104083.
- alpha-D-Ribose 5-phosphate ⇌ D-ribulose 5-phosphate(2-) in the cytosol. Ribose-5-Phosphate Isomerase (EC 5.3.1.6), no gene assigned. MetaNetX MNXR104084.
- ATP + 2-deoxy-D-ribose → 2-deoxy-D-ribose 5-phosphate(2-) + ADP + H+ in the cytosol. Deoxyribokinase (EC 2.7.1.15), encoded by WP_001300603.1 or WGI_RS01040 or WP_000621647.1. Rhea 30874; KEGG R02750; MetaNetX MNXR97781.
- 2-Deoxy-D-ribose 1-phosphate ⇌ 2-deoxy-D-ribose 5-phosphate(2-) in the cytosol. 2-Deoxy-D-Ribose 1-Phosphate 1, 5-Phosphomutase Ec:5.4.2.7, encoded by (WGI_RS22080 or WP_000816471.1 or WP_000090611.1) or WGI_RS23245. MetaNetX MNXR4396.
- D-Glucose 6-phosphate + NADP+ → 6-phospho-D-glucono-1,5-lactone + H+ + NADPH in the cytosol. glucose 6-phosphate dehydrogenase, encoded by WP_000301727.1 or WGI_RS11740.
- 6-phospho-D-glucono-1,5-lactone + H2O → 6-Phospho-D-gluconate + H+ in the cytosol. 6-Phosphogluconolactonase (EC 3.1.1.31), encoded by 1169361.3.1226_32.peg. Rhea 12559; KEGG R02035; MetaNetX MNXR102539.
- D-glucose [periplasm] + H2O [periplasm] + Ubiquinone-8 [cytosol] → D-gluconate [periplasm] + H+ [periplasm] + Ubiquinol-8 [cytosol]. Glucose dehydrogenase (ubiquinone-8 as acceptor), periplasmatic, no gene assigned.
- D-glucose + Ubiquinone-8 → Gluconolactone + Ubiquinol-8 in the cytosol. D-glucose:ubiquinone oxidoreductase, encoded by WP_001306211.1.
- Sedoheptulose + ATP ⇌ Sedoheptulose 1-phosphate + ADP + H+ in the cytosol. ATP:Sedoheptulose 1-Phosphotransferase (EC 2.7.1.3), encoded by WGI_RS21020. KEGG R03819.
- 5-Dehydro-D-gluconate + H+ + NADH ⇌ L-Idonate + NAD+ in the cytosol. L-idonate 5-dehydrogenase (EC 1.1.1.264), no gene assigned. MetaNetX MNXR21918.
- alpha-D-Ribose 1-phosphate ⇌ alpha-D-Ribose 5-phosphate in the cytosol. Phosphopentomutase (EC 5.4.2.-, 5.4.2.2, 5.4.2.7), encoded by (WGI_RS22080 or WP_000816471.1 or WP_000090611.1) or (WGI_RS14745 or WP_000775794.1) or WGI_RS23245. MetaNetX MNXR103115.
- ATP + alpha-D-Ribose 5-phosphate ⇌ AMP + H+ + 5-Phospho-alpha-D-ribose 1-diphosphate in the cytosol. Phosphoribosylpyrophosphate Synthetase (EC 2.7.6.1), encoded by WGI_RS15615 or WP_001298109.1. MetaNetX MNXR103215.
- ATP + D-ribose → ADP + H+ + alpha-D-Ribose 5-phosphate in the cytosol. Ribokinase (EC 2.7.1.15), encoded by WP_000621647.1 or WP_001300603.1 or WGI_RS01040. MetaNetX MNXR103431.
- ATP + D-ribulose → ADP + H+ + D-ribulose 5-phosphate(2-) in the cytosol. D-Ribulokinase (EC 2.7.1.47), encoded by (WGI_RS21695 or WP_000951856.1) or (WP_001195564.1 or WGI_RS09670).
- ATP + L-Ribulose → ADP + H+ + L-Ribulose 5-phosphate in the cytosol. L-ribulokinase (L-ribulose) (EC 2.7.1.16), encoded by WGI_RS21695 or WP_000951856.1. MetaNetX MNXR5448.
- ATP + D-xylulose → ADP + H+ + D-xylulose 5-phosphate(2-) in the cytosol. Xylulokinase (EC 2.7.1.17), encoded by WGI_RS01975. KEGG R01639; MetaNetX MNXR105255.

Genes: WP_001300603.1, WGI_RS01040, WP_000621647.1, WGI_RS22090, 1169361.3.2655_2.peg, WGI_RS05400, WGI_RS09705, WP_000440781.1, WP_000301727.1, WGI_RS11740, WP_001306211.1, 1169361.3.2976_18.peg, WP_000108330.1, WGI_RS02610, WGI_RS21020, WGI_RS00270, 1169361.3.1226_32.peg, WGI_RS22080, WP_000816471.1, WP_000090611.1, WGI_RS14745, WP_000775794.1, WGI_RS23245, WGI_RS15615, WP_001298109.1, WGI_RS21695, WP_000951856.1, WP_001195564.1, WGI_RS09670, WP_000816280.1, WGI_RS02850, WGI_RS10185, WP_001028393.1, 1169361.3.3561_41.peg, 1169361.3.490_41.peg, WP_000006797.1, 1169361.3.3562_42.peg, 1169361.3.4024_42.peg, WGI_RS01975

Subsystem: Pentose phosphate pathway